A KEGG organism pathway
Organism: Klebsiella michiganensis RC10 (Prokaryotes > Bacteria > Enterobacteria > Klebsiella)
Genes are placed on KEGG's reference pathway by orthology. The organism may not use every step.

Reactions:
  1,3,4,6-Tetrachloro-1,4-cyclohexadiene => 2,4,5-Trichloro-2,5-cyclohexadiene-1-ol. 1,3,4,6-Tetrachloro-1,4-cyclohexadiene + H2O <=> 2,4,5-Trichloro-2,5-cyclohexadiene-1-ol + Hydrochloric acid (R05369, EC 3.8.1.5). Catalysed by haloalkane dehalogenase: VW41_10305.
  2,4,5-Trichloro-2,5-cyclohexadiene-1-ol => 2,5-Dichloro-2,5-cyclohexadiene-1,4-diol. 2,4,5-Trichloro-2,5-cyclohexadiene-1-ol + H2O <=> 2,5-Dichloro-2,5-cyclohexadiene-1,4-diol + Hydrochloric acid (R05370, EC 3.8.1.5). Catalysed by haloalkane dehalogenase: VW41_10305.
  Benzene-1,2,4-triol => 2-Maleylacetate. Benzene-1,2,4-triol + Oxygen <=> 2-Maleylacetate (R03891, EC 1.13.11.37). Catalysed by hydroxyquinol 1,2-dioxygenase: VW41_06390.
  2,5-Dichloro-carboxymethylenebut-2-en-4-olide => 2,5-Dichloro-4-oxohex-2-enedioate. 2,5-Dichloro-carboxymethylenebut-2-en-4-olide + H2O <=> 2,5-Dichloro-4-oxohex-2-enedioate (R06835, EC 3.1.1.45). Catalysed by carboxymethylenebutenolidase: VW41_17755, VW41_10900.
  Chloroacetic acid => Glycolate. Chloroacetic acid + H2O <=> Glycolate + Hydrochloric acid (R05287, EC 3.8.1.3). Catalysed by haloacetate dehalogenase: VW41_11075.
  cis-2-Chloro-4-carboxymethylenebut-2-en-1,4-olide => 2-Chloromaleylacetate. cis-2-Chloro-4-carboxymethylenebut-2-en-1,4-olide + H2O <=> 2-Chloromaleylacetate (R05511, EC 3.1.1.45). Catalysed by carboxymethylenebutenolidase: VW41_17755, VW41_10900.
  trans-4-Carboxymethylenebut-2-en-4-olide => 2-Maleylacetate. trans-4-Carboxymethylenebut-2-en-4-olide + H2O <=> 2-Maleylacetate (R06838, EC 3.1.1.45). Catalysed by carboxymethylenebutenolidase: VW41_17755, VW41_10900.
  cis-4-Carboxymethylenebut-2-en-4-olide => 2-Maleylacetate. cis-4-Carboxymethylenebut-2-en-4-olide + H2O <=> 2-Maleylacetate (R03893, EC 3.1.1.45). Catalysed by carboxymethylenebutenolidase: VW41_17755, VW41_10900.
  Protoanemonin => cis-Acetylacrylate. Protoanemonin + H2O <=> cis-Acetylacrylate (R05510, EC 3.1.1.45). Catalysed by carboxymethylenebutenolidase: VW41_17755, VW41_10900.
  beta-1,2,3,4,5,6-Hexachlorocyclohexane => beta-2,3,4,5,6-Pentachlorocyclohexanol. beta-1,2,3,4,5,6-Hexachlorocyclohexane + H2O <=> beta-2,3,4,5,6-Pentachlorocyclohexanol + Hydrochloric acid (R07669, EC 3.8.1.5). Catalysed by haloalkane dehalogenase: VW41_10305.
  beta-2,3,4,5,6-Pentachlorocyclohexanol => beta-2,3,5,6-Tetrachloro-1,4-cyclohexanediol. beta-2,3,4,5,6-Pentachlorocyclohexanol + H2O <=> beta-2,3,5,6-Tetrachloro-1,4-cyclohexanediol + Hydrochloric acid (R07670, EC 3.8.1.5). Catalysed by haloalkane dehalogenase: VW41_10305.
  2,3,5-Trichlorodienelactone => 2,3,5-Trichloromaleylacetate. 2,3,5-Trichlorodienelactone + H2O <=> 2,3,5-Trichloromaleylacetate (R09136, EC 3.1.1.45). Catalysed by carboxymethylenebutenolidase: VW41_17755, VW41_10900.

The pathway described above: Chlorocyclohexane and chlorobenzene degradation - Klebsiella michiganensis RC10
KEGG pathway kmi00361
Class: Metabolism > Xenobiotics biodegradation and metabolism
